Biosynthesis of vancomycin group antibiotics in Sulfolobus islandicus (strain Y.N.15.51 / Yellowstone #2)
Subsystem of Path2Models BMID000000142016, a genome-scale metabolic model of Sulfolobus islandicus (strain Y.N.15.51 / Yellowstone #2). It holds 1 reaction and 4 genes.
The model assigns no subsystems; reactions are grouped by the KEGG pathway of their KEGG reaction, so a group may be only a fragment of its pathway. Arrows are two-way because the pipeline did not curate directions.

reaction | equation | compartment | EC | gene rule | PMID
MNXR5009_i: dTDPglucose 4,6-hydro-lyase | H2O + dTDP-4-dehydro-6-deoxy-alpha-D-glucose ⇌ dTDP-alpha-D-glucose | intracellular | 4.2.1.46 | YN1551_RS11090 [YN1551_2293] or YN1551_RS11290 [YN1551_2331] or YN1551_RS11620 [YN1551_2404] or YN1551_RS11795 [YN1551_2446] | -

Genes: YN1551_RS11090, YN1551_RS11290, YN1551_RS11620, YN1551_RS11795